R_gnavus (DriesClose/Validation-PaRMMoSaHN): (R)-cysteate degradation
Organism: an organism or community that the file does not name
7 reactions and 2 genes.

- 2-Oxoglutarate + L-Aspartate <=> L-Glutamate + Oxaloacetate in the cytosol. L-Aspartate:2-oxoglutarate aminotransferase (EC 2.6.1.1), encoded by BPNJPA_14310.
- 2-Oxoglutarate + L-Phenylalanine <=> L-Glutamate + Phenylpyruvate in the cytosol. L-Phenylalanine:2-oxoglutarate aminotransferase (EC 2.6.1.1, 2.6.1.57, 2.6.1.27), encoded by BPNJPA_09290 or BPNJPA_14310.
- 2-Oxoglutarate + L-Tyrosine <=> L-Glutamate + p-hydroxyphenylpyruvate in the cytosol. L-Tyrosine:2-oxoglutarate aminotransferase (EC 2.6.1.1), encoded by BPNJPA_09290 or BPNJPA_14310.
- 2-Oxoglutarate + L-Cysteine <=> L-Glutamate + Mercaptopyruvate in the cytosol. L-Cysteine:2-oxoglutarate aminotransferase (EC 2.6.1.1), encoded by BPNJPA_14310.
- 2-Oxoglutarate + L-Cysteate <=> L-Glutamate + 3-Sulfopyruvate in the cytosol. L-Cysteate:2-oxoglutarate aminotransferase (EC 2.6.1.1), encoded by BPNJPA_14310.
- 2-Oxoglutarate + 3-Sulfinoalanine <=> L-Glutamate + 3-Sulfinopyruvate in the cytosol. 3-Sulfino-L-alanine:2-oxoglutarate aminotransferase (EC 2.6.1.1), encoded by BPNJPA_14310.
- 2-Oxoglutarate + (2S,4R)-2-amino-4-hydroxypentanedioate <=> L-Glutamate + (2R)-2-hydroxy-4-oxopentanedioate in the cytosol. L-erythro-4-Hydroxyglutamate:2-oxoglutarate aminotransferase (EC 2.6.1.1), encoded by BPNJPA_14310.